Rhodopseudomonas palustris CGA009 SEED model (ModelSEED/ProjectNotebooks): Formaldehyde assimilation: Ribulose monophosphate pathway
Organism: Rhodopseudomonas palustris CGA009
6 reactions and 6 genes.

- D-glucose-6-phosphate ⇌ D-fructose-6-phosphate in the cytosol. D-Glucose-6-phosphate ketol-isomerase (EC 5.3.1.9), encoded by peg.3615.
- L-Glutamine + D-fructose-6-phosphate ⇌ L-Glutamate + D-Glucosamine phosphate in the cytosol. L-Glutamine:D-fructose-6-phosphate aminotransferase (hexose (EC 2.6.1.16), encoded by peg.2645.
- beta-D-Glucose 6-phosphate ⇌ D-fructose-6-phosphate in the cytosol. beta-D-Glucose 6-phosphate ketol-isomerase (EC 5.3.1.9), encoded by peg.3615.
- NADP + D-glucose-6-phosphate ⇌ NADPH + H+ + 6-phospho-D-glucono-1-5-lactone in the cytosol. D-Glucose-6-phosphate:NADP+ 1-oxoreductase (EC 1.1.1.49), encoded by peg.3617.
- D-fructose-1,6-bisphosphate ⇌ Glycerone-phosphate + Glyceraldehyde3-phosphate in the cytosol. D-Fructose-1,6-bisphosphate D-glyceraldehyde-3-phosphate-lyase (EC 4.1.2.13), encoded by peg.4619 or peg.937.
- NADP + 6-Phospho-D-gluconate → NADPH + CO2 + D-Ribulose5-phosphate in the cytosol. 6-Phospho-D-gluconate:NADP+ 2-oxidoreductase (decarboxylating) (EC 1.1.1.44), encoded by peg.3616.

Genes: peg.3615, peg.3617, peg.4619, peg.937, peg.2645, peg.3616